Reactions with no subsystem in Mycoplasma gallisepticum CA06_2006.052-5-2P
Subsystem of Path2Models BMID000000142576, a genome-scale metabolic model of Mycoplasma gallisepticum CA06_2006.052-5-2P. It holds 4 reactions and 4 genes.

- CoA + pyruvate + NAD(+) <-> NADH(2-) + CO(2) + acetyl-CoA(4-) in the intracellular. pyruvate:NAD+ 2-oxidoreductase (CoA-acetylating) (EC 1.2.1.-, 1.2.1.51, 1.2.4.1, 1.8.1.4, 2.3.1.12), encoded by HFMG06CAA_3727 or HFMG06CAA_3731 or HFMG06CAA_3737 or HFMG06CAA_3743.
- CoA + 2-oxoglutarate + NAD(+) <-> NADH(2-) + CO(2) + succinyl-CoA(5-) in the intracellular. 2-Oxoglutarate dehydrogenase complex (EC 1.2.1.52, 1.2.4.2, 1.8.1.4, 2.3.1.61), encoded by HFMG06CAA_3727.
- 2 H(+) + 2-oxoglutarate + Enzyme N6-(lipoyl)lysine <-> CO(2) + [Dihydrolipoyllysine-residue succinyltransferase] S-succinyldihydrolipoyllysine in the intracellular. 2-oxoglutarate:[dihydrolipoyllysine-residue succinyltransferase]-lipoyllysine 2-oxidoreductase (decarboxylating, acceptor-succinylating) (EC 1.2.4.2), encoded by HFMG06CAA_3727.
- glycine + L-tyrosine zwitterion + L-aspartate(1-) + L-lysinium(1+) + L-threonine zwitterion + L-isoleucine zwitterion + L-leucine zwitterion + L-valine zwitterion + L-argininium(1+) + L-asparagine zwitterion + glutamate(1-) + L-glutamine zwitterion + L-proline + L-histidine zwitterion + L-alanine zwitterion + L-serine + L-cysteine zwitterion + L-methionine zwitterion + L-phenylalanine + L-tryptophan zwitterion + AMP + GMP(3-) + CMP + UMP(2-) + dAMP + dGMP(2-) + dCMP(2-) + dTMP + glycogen + ATP -> ADP + phosphate + biomass in the biomass. BIOMASS_REACTION, no gene assigned.

Genes: HFMG06CAA_3727, HFMG06CAA_3731, HFMG06CAA_3737, HFMG06CAA_3743